One subsystem of Gut microbiome atlas model msp_0328, a genome-scale metabolic model of [Brachyspira] sp. CAG:484 (metagenomic species pangenome msp_0328): 6 reactions.
The model file names no subsystems; reactions are grouped by the subsystem or pathway that their identifiers have in BiGG, VMH, KEGG or MetaCyc, so a group may be only a fragment of its pathway.

- H2O + NADP + 2,5-Dioxopentanoate => NADPH + 2-Oxoglutarate + 2 H+ in the cytosol. 2,5-dioxopentanoate:NADP+ 5-oxidoreductase (EC 1.2.1.26), no gene assigned.
- H2O + 2 NAD + UDP-glucose => 2 NADH + 3 H+ + UDPglucuronate in the cytosol. UDPglucose:NAD+ oxidoreductase (EC 1.1.1.22), no gene assigned.
- Xylose <=> D-Lyxulose in the cytosol. D-Xylose ketol-isomerase (EC 5.3.1.5), no gene assigned.
- NADH + H+ + D-Lyxulose => NAD + Xylitol in the cytosol. Xylitol:NAD+ 2-oxidoreductase (D-xylulose-forming) (EC 1.1.1.9), no gene assigned.
- ATP + L-Lyxulose <=> ADP + L-Xylulose 1-phosphate in the cytosol. ATP:L-rhamnulose 1-phosphotransferase (EC 2.7.1.5), no gene assigned.
- NADPH + H+ + L-Lyxulose => NADP + Xylitol in the cytosol. Xylitol:NADP+ 4-oxidoreductase (L-xylulose-forming) (EC 1.1.1.10), no gene assigned.

Subsystem: Pentose and glucuronate interconversions